A KEGG organism pathway
Organism: Devosia sp. SD17-2 (Prokaryotes > Bacteria > Alphaproteobacteria > Devosia)
The steps and any description are KEGG's general ones. This genome's genes are matched to them by orthology.
Only part of this genome's gene assignments is listed here.

Reactions:
* Methylphosphonate => alpha-D-Ribose 1-methylphosphonate 5-triphosphate. ATP + Methylphosphonate <=> alpha-D-Ribose 1-methylphosphonate 5-triphosphate + Adenine (R10185, EC 2.7.8.37). Catalysed by alpha-D-ribose 1-methylphosphonate 5-triphosphate synthase subunit PhnG: phnG (NYQ88_12625).

Name of this pathway: Phosphonate and phosphinate metabolism - Devosia sp. SD17-2
KEGG pathway devs00440
Class: Metabolism > Metabolism of other amino acids
